One subsystem of Path2Models BMID000000141494, a genome-scale metabolic model of Geobacillus thermodenitrificans (strain NG80-2): 2 reactions and 8 genes.
The model assigns no subsystems; reactions are grouped by the KEGG pathway of their KEGG reaction, so a group may be only a fragment of its pathway. Arrows are two-way because the pipeline did not curate directions.

1. Aromatic alcohol:NAD+ oxidoreductase, EC 1.1.1.1, 1.1.1.245, 1.1.1.90
   H(+) + NADH(2-) + benzaldehyde <=> benzyl alcohol + NAD(+)  (intracellular)
   Genes: MetaCyc_GIXT_1783_MONOMER

2. R05599, EC 4.2.1.-
   H2O + (E)-2-benzylidenesuccinyl-CoA(5-) <=> 2-carboxymethyl-3-hydroxyphenylpropionyl-CoA  (intracellular)
   Genes: MetaCyc_GIXT_1043_MONOMER or MetaCyc_GIXT_1603_MONOMER or MetaCyc_GIXT_1968_MONOMER or MetaCyc_GIXT_1974_MONOMER or MetaCyc_GIXT_1997_MONOMER or MetaCyc_GIXT_1998_MONOMER or MetaCyc_GIXT_3055_MONOMER

Genes: MetaCyc_GIXT_1783_MONOMER, MetaCyc_GIXT_1043_MONOMER, MetaCyc_GIXT_1603_MONOMER, MetaCyc_GIXT_1968_MONOMER, MetaCyc_GIXT_1974_MONOMER, MetaCyc_GIXT_1997_MONOMER, MetaCyc_GIXT_1998_MONOMER, MetaCyc_GIXT_3055_MONOMER

Subsystem: Toluene degradation